One subsystem of SRR9274653.asm1 (Gibbons-Lab/2021_microbiome_course_data), a genome-scale metabolic model of an organism or community that the file does not name: 3 reactions and 2 genes.
The model file names no subsystems; reactions are grouped by the subsystem or pathway that their identifiers have in BiGG, VMH, KEGG or MetaCyc, so a group may be only a fragment of its pathway.

1. UDP-N-acetylglucosamine diphosphorylase
   N-Acetyl-D-glucosamine 1-phosphate + UTP + H+ -> Diphosphate + UDP-N-acetyl-D-glucosamine  (cytosol)
   Genes: k141_19_3

2. UDP-N-acetylglucosamine 1-carboxyvinyltransferase
   Phosphoenolpyruvate + UDP-N-acetyl-D-glucosamine -> Phosphate + UDP-N-acetyl-3-O-(1-carboxyvinyl)-D-glucosamine  (cytosol)
   Genes: k141_0_198

3. UDP-N-acetylglucosamine-N-acetylmuramyl-(pentapeptide)pyrophosphoryl-undecaprenol N-acetylglucosamine transferase
   Undecaprenyl-diphospho-N-acetylmuramoyl-L-alanyl-gamma-D-glutamyl-L-lysyl-D-alanyl-D-alanine + UDP-N-acetyl-D-glucosamine <-> Undecaprenyl-diphospho-N-acetylmuramoyl-(N-acetylglucosamine)-L-alanyl-gamma-D-glutamyl-L-lysyl-D-alanyl-D-alanine + UDP + H+  (cytosol)

Genes: k141_0_198, k141_19_3

Subsystem: Cell Wall/Membrane/Envelope Metabolism